One subsystem of JX_bin_31_pep (JianfengLiu1/Biohydrogen_GEMs_iMeta), a genome-scale metabolic model of an organism or community that the file does not name: 3 reactions and 1 gene.
The model file names no subsystems; reactions are grouped by the subsystem or pathway that their identifiers have in BiGG, VMH, KEGG or MetaCyc, so a group may be only a fragment of its pathway.

1. Adenosylcobinamide-phosphate synthase, EC 6.3.1.10
   Adenosyl-cobyric acid + 1-Aminopropan-2-ol + ATP => Adenosyl cobinamide + ADP + H+ + Phosphate  (cytosol)
   Genes: JX_bin_31_GM000839
   KEGG R07302; MetaNetX MNXR95438

2. Adenosylcobinamide-phosphate synthase, EC 6.3.1.10
   Adenosyl-cobyric acid + D-1-Aminopropan-2-ol O-phosphate + ATP => Adenosyl cobinamide phosphate + ADP + H+ + Phosphate  (cytosol)
   Genes: JX_bin_31_GM000839
   Rhea 21896, 21897; KEGG R06529; MetaNetX MNXR95439

3. Hydroxymethylpyrimidine kinase (UTP)
   4-Amino-5-hydroxymethyl-2-methylpyrimidine + UTP => 4-Amino-2-methyl-5-phosphomethylpyrimidine + H+ + UDP  (cytosol)
   MetaNetX MNXR143166

Subsystem: Vitamins and Cofactor Biosynthesis